One subsystem of 546.470 (emmamglass/ProbioticsAndWomensHealth), a genome-scale metabolic model of Citrobacter freundii: 20 reactions and 27 genes.
The model file names no subsystems; reactions are grouped by the subsystem or pathway that their identifiers have in BiGG, VMH, KEGG or MetaCyc, so a group may be only a fragment of its pathway.
The model names genes by KEGG entries, such as cyo:CD187_19485. These are probably homologs, not this organism's own genes.

1. D-Glycero-Alpha-D-Manno-Heptose 1,7-Bisphosphate 7-Phosphohydrolase, EC 3.1.3.83
   (5R)-5-[(1R)-1-hydroxy-2-(phosphonatooxy)ethyl]-1-O-phosphonato-alpha-D-lyxopyranose + H2O ⇌ 1-O-phosphonato-D-glycero-alpha-D-manno-heptopyranose + Phosphate  (cytosol)
   Genes: cyo:CD187_19485 or sdz:Asd1617_00264

2. 2-Dehydro-3-deoxy-D-octonate-8-phosphate, EC 2.5.1.55, 4.1.2.16
   H2O + Phosphoenolpyruvate + D-Arabinose5-phosphate → 3-Deoxy-D-manno-octulosonate8-phosphate + Phosphate  (cytosol)
   Genes: cbra:A6J81_05965

3. 3-Deoxy-Manno-Octulosonate-8-Phosphatase, EC 3.1.3.45
   H2O + 3-Deoxy-D-manno-octulosonate8-phosphate → KDO + Phosphate  (cytosol)
   Genes: cbra:A6J81_19865 or era:ERE_05920

4. CTP:3-deoxy-D-manno-octulosonate cytidylyltransferase, EC 2.7.7.38
   CTP + KDO → CMP-KDO + PPi + H+  (cytosol)
   Genes: cyo:CD187_15230

5. Cmp-3-Deoxy-D-Manno-Oct-2-Ulosonate:(Kdo)-Lipid Iva 3-Deoxy-D-Manno-Oct-2-Ulosonate Transferase, EC 2.4.99.13
   CMP-KDO + KDO-lipid IV(A) ⇌ kdo2-lipid iva + CMP + H+  (cytosol)
   Genes: cyo:CD187_00540 or hor:Hore_18890 or hhl:Halha_2401

6. LAUROYLACYLTRAN-RXN, EC 2.3.1.-, 2.3.1.241
   kdo2-lipid iva + Dodecanoyl-ACP ⇌ Lauroyl-KDO2-lipid IV(A) + ACP  (cytosol)
   Genes: rox:BV494_09835 or cyo:CD187_14665 or pfq:QQ39_09220

7. Endotoxin Synthesis (myristoyl transferase), EC 2.3.1.-
   kdo2-lipid a + ACP ⇌ Lauroyl-KDO2-lipid IV(A) + Myristoyl-ACP  (cytosol)
   Genes: cie:AN232_15330 or btrh:F543_17070

8. (R)-3-Hydroxytetradecanoly-[Acyl-Carrier-Protein]:Udp-N-Acetyl-Glucosamine 3-O-(3-Hydroxytetradecanoyl)Transferase, EC 2.3.1.129
   UDP-N-acetylglucosamine + H+ + HMA ⇌ UDP-3-O-(beta-hydroxymyristoyl)-N-acetylglucosamine + ACP  (cytosol)
   Genes: cyo:CD187_19580

9. LpxC deacetylase, EC 3.5.1.108
   UDP-3-O-(beta-hydroxymyristoyl)-N-acetylglucosamine + H2O ⇌ Acetate + UDP-3-O-(beta-hydroxymyristoyl)-D-glucosamine  (cytosol)
   Genes: cpar:CUC49_00485 or bpo:BP951000_0642

10. (3R)-3-Hydroxymyristoyl-[Acyl-Carrier Protein]:Udp-3-O-[(3R)-3-Hydroxymyristoyl]-Alpha-D-Glucosamine N-Acetyltransferase, EC 2.3.1.191
   UDP-2,3-bis(3-hydroxytetradecanoyl)glucosamine + ACP ⇌ UDP-3-O-(beta-hydroxymyristoyl)-D-glucosamine + HMA  (cytosol)
   Genes: cyo:CD187_19590

11. Cmp-3-Deoxy-D-Manno-Oct-2-Ulosonate:Lipid Iva 3-Deoxy-D-Manno-Oct-2-Ulosonate Transferase, EC 2.4.99.12
   CMP-KDO + Lipid IV(A) ⇌ KDO-lipid IV(A) + CMP + H+  (cytosol)
   Genes: cyo:CD187_00540 or hor:Hore_18890 or hhl:Halha_2401

12. sedoheptulose 7-phosphate isomerase, EC 5.3.1.28
   Sedoheptulose7-phosphate ⇌ D-Glycero-D-manno-heptose7-phosphate  (cytosol)
   Genes: cyo:CD187_19315 or adi:B5T_03502

13. D-glycero-D-manno-heptose 7-phosphate kinase, EC 2.7.1.167
   ATP + D-Glycero-D-manno-heptose7-phosphate ⇌ ADP + H+ + D-Glycero-D-manno-heptose1-7-bisphosphate  (cytosol)
   Genes: cfq:C2U38_21870

14. D-Glycero-Beta-D-Manno-Heptose 1,7-Bisphosphate 7-Phosphohydrolase, EC 3.1.3.82
   D-Glycero-D-manno-heptose1-7-bisphosphate + H2O ⇌ D-Glycero-D-manno-heptose1-phosphate + Phosphate  (cytosol)
   Genes: cyo:CD187_19485 or sdz:Asd1617_00264

15. D-glycero-D-manno-hepose 1-phosphate adenyltransferase, EC 2.7.7.70
   ATP + D-Glycero-D-manno-heptose1-phosphate → ADP-D-glycero-D-manno-heptose + PPi  (cytosol)
   Genes: cfq:C2U38_21870

16. ADP-D-glycero-D-manno-heptose 6-epimerase, EC 5.1.3.20
   ADP-D-glycero-D-manno-heptose ⇌ ADP-L-glycero-D-manno-heptose  (cytosol)
   Genes: cfd:CFNIH1_05710 or eec:EcWSU1_00121

17. D-glycero-alpha-D-manno-heptose 7-phosphate aldose-ketose-isomerase, EC 5.3.1.28
   Sedoheptulose7-phosphate ⇌ (5R)-5-[(1R)-1-hydroxy-2-(phosphonatooxy)ethyl]-alpha-D-lyxopyranose  (cytosol)
   Genes: cyo:CD187_19315 or adi:B5T_03502

18. Udp-2,3-Diacylglucosamine Pyrophosphatase, EC 3.6.1.54
   H2O + UDP-2,3-bis(3-hydroxytetradecanoyl)glucosamine → 2 H+ + UMP + Lipid X  (cytosol)
   Genes: cyo:CD187_17680

19. Udp-2,3-Bis(3-Hydroxytetradecanoyl)Glucosamine:2,3-Bis-(3-Hydroxytetradecanoyl)-Alpha-D-Glucosaminyl-1-Phosphate 2,3-Bis(3-Hydroxytetradecanoyl)-Glucosaminyltransferase, EC 2.4.1.182
   UDP-2,3-bis(3-hydroxytetradecanoyl)glucosamine + Lipid X ⇌ Lipid A disaccharide + UDP  (cytosol)
   Genes: cbra:A6J81_12440

20. Lipid-A 4'-Kinase, EC 2.7.1.130
   Lipid A disaccharide + ATP ⇌ Lipid IV(A) + ADP + H+  (cytosol)
   Genes: cfq:C2U38_08680 or nco:AAW31_10885

Genes: cie:AN232_15330, btrh:F543_17070, cfq:C2U38_08680, nco:AAW31_10885, cpar:CUC49_00485, bpo:BP951000_0642, cyo:CD187_19485, sdz:Asd1617_00264, rox:BV494_09835, cyo:CD187_14665, pfq:QQ39_09220, cbra:A6J81_05965, cyo:CD187_00540, hor:Hore_18890, hhl:Halha_2401, cyo:CD187_19315, adi:B5T_03502, cbra:A6J81_12440, cfq:C2U38_21870, cbra:A6J81_19865, era:ERE_05920, cyo:CD187_15230, cfd:CFNIH1_05710, eec:EcWSU1_00121, cyo:CD187_17680, cyo:CD187_19580, cyo:CD187_19590

Subsystem: Lipopolysaccharide biosynthesis